Pathway: Metabolic pathways - Paracoccus methylovorus (part 7 of 8)
KEGG pathway pmeh01100
Organism: Paracoccus methylovorus (Prokaryotes > Bacteria > Alphaproteobacteria > Paracoccus)
Projected from a reference pathway through KEGG orthologs, so not all of it need apply to this organism.

Further reactions:
- 2-(alpha-Hydroxypropyl)thiamine diphosphate <=> Enzyme N6-(S-propyldihydrolipoyl)lysine. 2-(alpha-Hydroxypropyl)thiamine diphosphate + Enzyme N6-(lipoyl)lysine <=> Enzyme N6-(S-propyldihydrolipoyl)lysine + Thiamin diphosphate (R10997, EC 1.2.4.4). Catalysed by 2-oxoisovalerate dehydrogenase E1 component subunit alpha: JWJ88_11960; 2-oxoisovalerate dehydrogenase E1 component subunit beta: JWJ88_11955; 2-oxoisovalerate dehydrogenase E1 component: JWJ88_15200.
- (S)-3-Methyl-2-oxopentanoic acid <=> [Dihydrolipoyllysine-residue (2-methylpropanoyl)transferase] S-(2-methylbutanoyl)dihydrolipoyllysine. (S)-3-Methyl-2-oxopentanoic acid + Enzyme N6-(lipoyl)lysine <=> [Dihydrolipoyllysine-residue (2-methylpropanoyl)transferase] S-(2-methylbutanoyl)dihydrolipoyllysine + CO2 (R04225, EC 1.2.4.4). Catalysed by 2-oxoisovalerate dehydrogenase E1 component subunit alpha: JWJ88_11960; 2-oxoisovalerate dehydrogenase E1 component subunit beta: JWJ88_11955; 2-oxoisovalerate dehydrogenase E1 component: JWJ88_15200.
- (S)-2-Methylbutanoyl-CoA <=> [Dihydrolipoyllysine-residue (2-methylpropanoyl)transferase] S-(2-methylbutanoyl)dihydrolipoyllysine. (S)-2-Methylbutanoyl-CoA + Enzyme N6-(dihydrolipoyl)lysine <=> CoA + [Dihydrolipoyllysine-residue (2-methylpropanoyl)transferase] S-(2-methylbutanoyl)dihydrolipoyllysine (R03174, EC 2.3.1.168). Catalysed by 2-oxoisovalerate dehydrogenase E2 component (dihydrolipoyl transacylase): JWJ88_11950.
- D-Fructose <=> D-Fructose 6-phosphate. ATP + D-Fructose <=> ADP + D-Fructose 6-phosphate (R00760, EC 2.7.1.4). Catalysed by fructokinase: JWJ88_20310.
- D-Fructose 1-phosphate <=> Glycerone phosphate. D-Fructose 1-phosphate <=> Glycerone phosphate + D-Glyceraldehyde (R02568, EC 4.1.2.13). Catalysed by fructose-bisphosphate aldolase, class II: JWJ88_17730; fructose-bisphosphate aldolase, class I: JWJ88_03825.
- D-Mannose <=> D-Mannose 6-phosphate. Protein N(pi)-phospho-L-histidine + D-Mannose <=> Protein histidine + D-Mannose 6-phosphate (R02630, EC 2.7.1.191). Catalysed by mannose PTS system EIIA component: JWJ88_13435.
- alpha-D-Glucose <=> beta-D-Glucose (R01602, EC 5.1.3.3). Catalysed by aldose 1-epimerase: JWJ88_00295.
- beta-D-Glucose <=> beta-D-Glucose 6-phosphate. ATP + beta-D-Glucose <=> ADP + beta-D-Glucose 6-phosphate (R01600, EC 2.7.1.2). Catalysed by glucokinase: JWJ88_00620.
- CTP <=> CMP. CTP + H2O <=> CMP + Diphosphate (R00515, EC 3.6.1.9, 3.6.1.-). Catalysed by nucleoside triphosphate diphosphatase: mazG; nucleoside triphosphate pyrophosphatase: maf (JWJ88_19245).
- CMP <=> Cytidine. CMP + H2O <=> Cytidine + Orthophosphate (R00511, EC 3.1.3.5). Catalysed by 5'/3'-nucleotidase: surE; 5'-nucleotidase / UDP-sugar diphosphatase: JWJ88_13270.
- Cytidine <=> Uridine. Cytidine + H2O <=> Uridine + Ammonia (R01878, EC 3.5.4.5). Catalysed by cytidine deaminase: JWJ88_08320.
- CDP <=> CMP. ATP + CMP <=> ADP + CDP (R00512, EC 2.7.4.25). Catalysed by CMP/dCMP kinase: JWJ88_18980.
- dCTP <=> dUTP. dCTP + H2O <=> dUTP + Ammonia (R02325, EC 3.5.4.13). Catalysed by dCTP deaminase: JWJ88_04100.
- dUDP <=> dUMP. ATP + dUMP <=> ADP + dUDP (R02098, EC 2.7.4.9). Catalysed by dTMP kinase: tmk.
- dUTP <=> UTP. UTP + Formate <=> dUTP + CO2 + H2O (R11635, EC 1.1.98.6). Catalysed by ribonucleoside-triphosphate reductase (formate): JWJ88_19965.
- CTP <=> dCTP. CTP + Formate <=> dCTP + CO2 + H2O (R11636, EC 1.1.98.6). Catalysed by ribonucleoside-triphosphate reductase (formate): JWJ88_19965.
- L-Lysine <=> (3S)-3,6-Diaminohexanoate (R00461, EC 5.4.3.2). Catalysed by lysine 2,3-aminomutase: JWJ88_17665.
- D-Lysine <=> 6-Amino-2-oxohexanoate. D-Lysine + 2-Oxo acid <=> 6-Amino-2-oxohexanoate + D-Amino acid (R02851, EC 2.6.1.21). Catalysed by D-alanine transaminase: JWJ88_07330.
- L-Serine <=> Dehydroalanine. L-Serine <=> Dehydroalanine + H2O (R00590, EC 4.3.1.17). Catalysed by L-serine dehydratase: JWJ88_17970.
- L-Serine <=> 5,10-Methylenetetrahydromethanopterin. L-Serine + 5,6,7,8-Tetrahydromethanopterin <=> 5,10-Methylenetetrahydromethanopterin + Glycine + H2O (R09099, EC 2.1.2.1). Catalysed by glycine hydroxymethyltransferase: JWJ88_03350.
- N-Acetyl-D-glucosamine <=> N-Acetyl-alpha-D-glucosamine 1-phosphate. N-Acetyl-D-glucosamine + ATP <=> N-Acetyl-alpha-D-glucosamine 1-phosphate + ADP (R08968, EC 2.7.1.162, 2.7.1.-). Catalysed by N-acetylmuramate 1-kinase: tsaE.
- Chitobiose <=> N-Acetyl-D-glucosamine. Chitobiose + H2O <=> 2 N-Acetyl-D-glucosamine (R00022, EC 3.2.1.52). Catalysed by beta-N-acetylhexosaminidase: nagZ (JWJ88_04080), JWJ88_21210.
- Uroporphyrinogen I <=> Coproporphyrinogen I. Uroporphyrinogen I <=> Coproporphyrinogen I + 4 CO2 (R04972, EC 4.1.1.37). Catalysed by uroporphyrinogen decarboxylase: JWJ88_16615.
- Heme <=> Heme O. Heme + H2O + trans,trans-Farnesyl diphosphate <=> Heme O + Diphosphate (R07411, EC 2.5.1.141). Catalysed by heme o synthase: JWJ88_14105.
- Heme O <=> Heme A. Heme O + H2O + 2 Acceptor <=> Heme A + 2 Reduced acceptor (R07412, EC 1.17.99.9). Catalysed by heme a synthase: JWJ88_16945.
- Hydroxyproline <=> L-1-Pyrroline-3-hydroxy-5-carboxylate. Hydroxyproline + NAD+ <=> L-1-Pyrroline-3-hydroxy-5-carboxylate + NADH + H+ (R03291, EC 1.5.1.2). Catalysed by pyrroline-5-carboxylate reductase: JWJ88_07515, JWJ88_08200.
- Hydroxyproline <=> L-1-Pyrroline-3-hydroxy-5-carboxylate. Hydroxyproline + NADP+ <=> L-1-Pyrroline-3-hydroxy-5-carboxylate + NADPH + H+ (R03293, EC 1.5.1.2). Catalysed by pyrroline-5-carboxylate reductase: JWJ88_07515, JWJ88_08200.
- alpha-D-Ribose 1-phosphate <=> D-Ribose 5-phosphate (R01057, EC 5.4.2.2, 5.4.2.7). Catalysed by phosphoglucomutase: JWJ88_18650; phosphopentomutase: JWJ88_08310.
- UMP <=> UTP. UTP + H2O <=> UMP + Diphosphate (R00662, EC 3.6.1.9, 3.6.1.-). Catalysed by nucleoside triphosphate diphosphatase: mazG; nucleoside triphosphate pyrophosphatase: maf.
- UMP <=> Uridine. UMP + H2O <=> Uridine + Orthophosphate (R00963, EC 3.1.3.5). Catalysed by 5'/3'-nucleotidase: surE; 5'-nucleotidase / UDP-sugar diphosphatase: JWJ88_13270.
- UMP <=> Uracil. UMP + Diphosphate <=> Uracil + 5-Phospho-alpha-D-ribose 1-diphosphate (R00966, EC 2.4.2.9). Catalysed by uracil phosphoribosyltransferase: upp (JWJ88_08300).
- Thiamin diphosphate <=> Thiamin monophosphate. Thiamin diphosphate + H2O <=> Thiamin monophosphate + Orthophosphate (R00615, EC 3.6.1.-). Catalysed by ribosome biogenesis GTPase / thiamine phosphate phosphatase: rsgA.
- Thiamin diphosphate <=> Thiamin triphosphate. Thiamin diphosphate + ADP <=> Thiamin triphosphate + AMP (R11319, EC 2.7.4.3). Catalysed by adenylate kinase: JWJ88_02920.
- Inositol 1-phosphate <=> myo-Inositol. Inositol 1-phosphate + H2O <=> myo-Inositol + Orthophosphate (R01185, EC 3.1.3.25). Catalysed by myo-inositol-1(or 4)-monophosphatase: JWJ88_00585, JWJ88_02580, JWJ88_06480.
- myo-Inositol <=> 2,4,6/3,5-Pentahydroxycyclohexanone. myo-Inositol + NAD+ <=> 2,4,6/3,5-Pentahydroxycyclohexanone + NADH + H+ (R01183, EC 1.1.1.18). Catalysed by myo-inositol 2-dehydrogenase / D-chiro-inositol 1-dehydrogenase: JWJ88_17500, iolG (JWJ88_17530).
- 2,4,6/3,5-Pentahydroxycyclohexanone <=> 3D-3,5/4-Trihydroxycyclohexane-1,2-dione. 2,4,6/3,5-Pentahydroxycyclohexanone <=> 3D-3,5/4-Trihydroxycyclohexane-1,2-dione + H2O (R02782, EC 4.2.1.44). Catalysed by inosose dehydratase: iolE (JWJ88_17540).
- 3D-3,5/4-Trihydroxycyclohexane-1,2-dione <=> 5-Deoxy-D-glucuronate. 3D-3,5/4-Trihydroxycyclohexane-1,2-dione + H2O <=> 5-Deoxy-D-glucuronate (R08603, EC 3.7.1.22). Catalysed by 3D-(3,5/4)-trihydroxycyclohexane-1,2-dione acylhydrolase (decyclizing): iolD (JWJ88_17535).
- 5-Deoxy-D-glucuronate <=> 2-Deoxy-5-keto-D-gluconic acid (R08503, EC 5.3.1.30). Catalysed by 5-deoxy-glucuronate isomerase: iolB (JWJ88_17565).
- Menaquinone <=> Menaquinol. Menaquinone + H+ + NADH <=> Menaquinol + NAD+ (R02964, EC 1.6.5.2). Catalysed by NAD(P)H dehydrogenase (quinone): JWJ88_14235.
- 2-Polyprenyl-6-methoxyphenol <=> 2-Polyprenyl-6-methoxy-1,4-benzoquinone. 2-Polyprenyl-6-methoxyphenol + Oxygen <=> 2-Polyprenyl-6-methoxy-1,4-benzoquinone + H2O (R08773, EC 1.14.13.-). Catalysed by 2-octaprenyl-6-methoxyphenol hydroxylase: JWJ88_00670, JWJ88_04690.
- 2-Polyprenyl-6-methoxy-1,4-benzoquinone <=> 2-Polyprenyl-3-methyl-6-methoxy-1,4-benzoquinone. 2-Polyprenyl-6-methoxy-1,4-benzoquinone + S-Adenosyl-L-methionine <=> 2-Polyprenyl-3-methyl-6-methoxy-1,4-benzoquinone + S-Adenosyl-L-homocysteine (R08774). Catalysed by demethylmenaquinone methyltransferase / 2-methoxy-6-polyprenyl-1,4-benzoquinol methylase: ubiE.
- Links Ubiquinol and Ubiquinone. 2 Ubiquinol + Oxygen + 8 H+ <=> 2 Ubiquinone + 2 H2O + 8 H+ (R11335, EC 7.1.1.3). Catalysed by cytochrome o ubiquinol oxidase subunit II: cyoA (JWJ88_11445); cytochrome o ubiquinol oxidase subunit I: cyoB (JWJ88_11440).
- Carboxynorspermidine <=> Norspermidine. Carboxynorspermidine <=> Norspermidine + CO2 (R09082, EC 4.1.1.96). Catalysed by carboxynorspermidine decarboxylase: nspC (JWJ88_20265).
- meso-2,6-Diaminoheptanedioate <=> UDP-N-acetylmuramoyl-L-alanyl-gamma-D-glutamyl-meso-2,6-diaminopimelate. ATP + UDP-N-acetylmuramoyl-L-alanyl-D-glutamate + meso-2,6-Diaminoheptanedioate <=> ADP + Orthophosphate + UDP-N-acetylmuramoyl-L-alanyl-gamma-D-glutamyl-meso-2,6-diaminopimelate (R02788, EC 6.3.2.13). Catalysed by UDP-N-acetylmuramoyl-L-alanyl-D-glutamate--2,6-diaminopimelate ligase: JWJ88_02115.
- UDP-N-acetylmuramoyl-L-alanyl-gamma-D-glutamyl-meso-2,6-diaminopimelate <=> UDP-N-acetylmuramoyl-L-alanyl-D-glutamyl-6-carboxy-L-lysyl-D-alanyl-D-alanine. ATP + UDP-N-acetylmuramoyl-L-alanyl-gamma-D-glutamyl-meso-2,6-diaminopimelate + D-Alanyl-D-alanine <=> ADP + Orthophosphate + UDP-N-acetylmuramoyl-L-alanyl-D-glutamyl-6-carboxy-L-lysyl-D-alanyl-D-alanine (R04617, EC 6.3.2.10). Catalysed by UDP-N-acetylmuramoyl-tripeptide--D-alanyl-D-alanine ligase: murF (JWJ88_02120).
- UDP-N-acetylmuramoyl-L-alanyl-D-glutamyl-6-carboxy-L-lysyl-D-alanyl-D-alanine <=> Undecaprenyl-diphospho-N-acetylmuramoyl-L-alanyl-D-glutamyl-meso-2,6-diaminopimeloyl-D-alanyl-D-alanine. UDP-N-acetylmuramoyl-L-alanyl-D-glutamyl-6-carboxy-L-lysyl-D-alanyl-D-alanine + di-trans,poly-cis-Undecaprenyl phosphate <=> UMP + Undecaprenyl-diphospho-N-acetylmuramoyl-L-alanyl-D-glutamyl-meso-2,6-diaminopimeloyl-D-alanyl-D-alanine (R05630, EC 2.7.8.13). Catalysed by phospho-N-acetylmuramoyl-pentapeptide-transferase: JWJ88_02125.
- Undecaprenyl-diphospho-N-acetylmuramoyl-L-alanyl-D-glutamyl-meso-2,6-diaminopimeloyl-D-alanyl-D-alanine <=> Undecaprenyl-diphospho-N-acetylmuramoyl-(N-acetylglucosamine)-L-alanyl-D-glutamyl-meso-2,6-diaminopimeloyl-D-alanyl-D-alanine. Undecaprenyl-diphospho-N-acetylmuramoyl-L-alanyl-D-glutamyl-meso-2,6-diaminopimeloyl-D-alanyl-D-alanine + UDP-N-acetyl-alpha-D-glucosamine <=> Undecaprenyl-diphospho-N-acetylmuramoyl-(N-acetylglucosamine)-L-alanyl-D-glutamyl-meso-2,6-diaminopimeloyl-D-alanyl-D-alanine + UDP (R05032, EC 2.4.1.227). Catalysed by UDP-N-acetylglucosamine--N-acetylmuramyl-(pentapeptide) pyrophosphoryl-undecaprenol N-acetylglucosamine transferase: JWJ88_13755.
- UDP-glucose <=> D-Glucose 1-phosphate. UDP-glucose + H2O <=> UMP + D-Glucose 1-phosphate (R00287, EC 3.6.1.9). Catalysed by nucleoside triphosphate diphosphatase: mazG.
- D-Glucuronolactone <=> D-Glucarate. D-Glucuronolactone + NAD+ + 2 H2O <=> D-Glucarate + NADH + H+ (R02957, EC 1.2.1.3). Catalysed by aldehyde dehydrogenase (NAD+): JWJ88_00275, JWJ88_06165, JWJ88_20735, JWJ88_21605.
- L-Arabinonate <=> 2-Dehydro-3-deoxy-L-arabinonate. L-Arabinonate <=> 2-Dehydro-3-deoxy-L-arabinonate + H2O (R02522, EC 4.2.1.25). Catalysed by L-arabonate dehydrase: JWJ88_16270.
- O-Succinyl-L-homoserine <=> 2-Oxobutanoate. O-Succinyl-L-homoserine + H2O <=> 2-Oxobutanoate + Succinate + Ammonia (R00999, EC 2.5.1.48). Catalysed by cystathionine gamma-synthase: metB.
- O-Succinyl-L-homoserine <=> L-Homocysteine. O-Succinyl-L-homoserine + Hydrogen sulfide <=> L-Homocysteine + Succinate (R01288, EC 2.5.1.48, 2.5.1.-). Catalysed by cystathionine gamma-synthase: metB; O-succinylhomoserine sulfhydrylase: metZ (JWJ88_14215).
- Indole-3-acetaldehyde <=> Indole-3-acetate. Indole-3-acetaldehyde + NAD+ + H2O <=> Indole-3-acetate + NADH + H+ (R02678, EC 1.2.1.3). Catalysed by aldehyde dehydrogenase (NAD+): JWJ88_00275, JWJ88_06165, JWJ88_20735, JWJ88_21605.
- (Indol-3-yl)acetamide <=> Indole-3-acetate. (Indol-3-yl)acetamide + H2O <=> Indole-3-acetate + Ammonia (R03096, EC 3.5.1.4, 3.5.1.-). Catalysed by amidase: JWJ88_12165, JWJ88_15220, JWJ88_18790; indoleacetamide hydrolase: iaaH (JWJ88_15250).
- 4-Hydroxybenzoyl-CoA <=> 4-Hydroxybenzoate. 4-Hydroxybenzoyl-CoA + H2O <=> 4-Hydroxybenzoate + CoA (R01301, EC 3.1.2.23). Catalysed by 4-hydroxybenzoyl-CoA thioesterase: JWJ88_11355.
- Phenylacetyl-CoA <=> Phenylacetic acid. Phenylacetyl-CoA + H2O <=> Phenylacetic acid + CoA (R09840, EC 3.1.2.-). Catalysed by acyl-CoA thioesterase: paaI (JWJ88_11790).
- 3-Oxoadipyl-CoA <=> 3-Oxoadipate. Succinyl-CoA + 3-Oxoadipate <=> Succinate + 3-Oxoadipyl-CoA (R02990, EC 2.8.3.6). Catalysed by 3-oxoadipate CoA-transferase, alpha subunit: JWJ88_11535; 3-oxoadipate CoA-transferase, beta subunit: JWJ88_11540.
- L-Formylkynurenine <=> Formylanthranilate. L-Formylkynurenine + H2O <=> Formylanthranilate + L-Alanine (R03936, EC 3.7.1.3). Catalysed by kynureninase: kynU.
- Anthranilate <=> L-Kynurenine. L-Kynurenine + H2O <=> Anthranilate + L-Alanine (R00987, EC 3.7.1.3). Catalysed by kynureninase: kynU.
- 3-Hydroxyanthranilate <=> Cinnavalininate. 2 3-Hydroxyanthranilate + 4 Oxygen <=> Cinnavalininate + 2 Superoxide + 2 Hydrogen peroxide + 2 H+ (R02670, EC 1.11.1.21, 1.11.1.6). Catalysed by catalase: JWJ88_05750; catalase-peroxidase: katG.
- Nicotinate D-ribonucleotide <=> Nicotinate. Nicotinate D-ribonucleotide + Diphosphate + ADP + Orthophosphate <=> Nicotinate + 5-Phospho-alpha-D-ribose 1-diphosphate + ATP + H2O + H+ (R01724, EC 6.3.4.21). Catalysed by nicotinate phosphoribosyltransferase: pncB (JWJ88_07075).
- Nicotinate <=> Nicotinamide. Nicotinamide + H2O <=> Nicotinate + Ammonia (R01268, EC 3.5.1.19). Catalysed by nicotinamidase/pyrazinamidase: pncA (JWJ88_07080).
- Nicotinate D-ribonucleotide <=> Deamino-NAD+. Deamino-NAD+ + H2O <=> AMP + Nicotinate D-ribonucleotide (R03004, EC 3.6.1.9). Catalysed by nucleoside triphosphate diphosphatase: mazG.
- Nicotinate D-ribonucleotide <=> Nicotinate D-ribonucleoside. Nicotinate D-ribonucleotide + H2O <=> Nicotinate D-ribonucleoside + Orthophosphate (R03346, EC 3.1.3.5). Catalysed by 5'/3'-nucleotidase: surE; 5'-nucleotidase / UDP-sugar diphosphatase: JWJ88_13270.
- Nicotinate D-ribonucleoside <=> Nicotinate. Nicotinate D-ribonucleoside + Orthophosphate <=> Nicotinate + alpha-D-Ribose 1-phosphate + H+ (R02295, EC 2.4.2.1). Catalysed by purine-nucleoside phosphorylase: JWJ88_01795.
- NAD+ <=> NADP+. ATP + NAD+ <=> ADP + NADP+ (R00104, EC 2.7.1.23). Catalysed by NAD+ kinase: JWJ88_03355.
- NAD+ <=> Nicotinamide. NAD+ + Histone N6-acetyl-L-lysine + H2O <=> Nicotinamide + Histone-L-lysine + O-Acetyl-ADP-ribose + H+ (R10633, EC 2.3.1.286). Catalysed by NAD-dependent protein deacetylase/lipoamidase: JWJ88_18635.
- NAD+ <=> Nicotinamide. NAD+ + Protein N6-acetyl-L-lysine + H2O <=> Nicotinamide + Protein lysine + O-Acetyl-ADP-ribose + H+ (R10634, EC 2.3.1.286). Catalysed by NAD-dependent protein deacetylase/lipoamidase: JWJ88_18635.
- NAD+ <=> NADP+. NADPH + NAD+ + H+ <=> NADP+ + NADH + H+ (R13176, EC 7.1.1.1). Catalysed by proton-translocating NAD(P)+ transhydrogenase subunit alpha: JWJ88_05095; proton-translocating NAD(P)+ transhydrogenase subunit beta: JWJ88_05100.
- dGDP <=> dGTP. dGTP + Pyruvate <=> dGDP + Phosphoenolpyruvate (R01858, EC 2.7.1.40). Catalysed by pyruvate kinase: pyk.
- dGDP <=> dGMP. ATP + dGMP <=> ADP + dGDP (R02090, EC 2.7.4.8). Catalysed by guanylate kinase: gmk.
- dCDP <=> dCMP. ATP + dCMP <=> ADP + dCDP (R01665, EC 2.7.4.25). Catalysed by CMP/dCMP kinase: JWJ88_18980.
- Links Enzyme N6-(lipoyl)lysine + 4-Methyl-2-oxopentanoate and [Dihydrolipoyllysine-residue (2-methylpropanoyl)transferase] S-(3-methylbutanoyl)dihydrolipoyllysine. 4-Methyl-2-oxopentanoate + Enzyme N6-(lipoyl)lysine <=> [Dihydrolipoyllysine-residue (2-methylpropanoyl)transferase] S-(3-methylbutanoyl)dihydrolipoyllysine + CO2 (R01702, EC 1.2.4.4). Catalysed by 2-oxoisovalerate dehydrogenase E1 component subunit alpha: JWJ88_11960; 2-oxoisovalerate dehydrogenase E1 component subunit beta: JWJ88_11955; 2-oxoisovalerate dehydrogenase E1 component: JWJ88_15200.
- L-Alanine <=> Pyruvate. L-Alanine + NAD+ + H2O <=> Pyruvate + Ammonia + NADH + H+ (R00396, EC 1.4.1.1). Catalysed by alanine dehydrogenase: ald (JWJ88_17815).
- L-Alanine <=> D-Alanine (R00401, EC 5.1.1.1). Catalysed by alanine racemase: alr (JWJ88_16895).
- 2,3-Dihydroxytoluene <=> 2-Hydroxy-6-keto-2,4-heptadienoate. 2,3-Dihydroxytoluene + Oxygen <=> 2-Hydroxy-6-keto-2,4-heptadienoate (R04089, EC 1.13.11.2). Catalysed by catechol 2,3-dioxygenase: JWJ88_18730.
- Formate <=> CO2. Formate + NAD+ <=> H+ + CO2 + NADH (R00519, EC 1.17.1.9). Catalysed by formate dehydrogenase major subunit: fdnG (JWJ88_10860), fdhF (JWJ88_13400), fdnG (JWJ88_19110); formate dehydrogenase iron-sulfur subunit: fdxH (JWJ88_10865), JWJ88_13395, fdxH (JWJ88_19105); formate dehydrogenase subunit delta: JWJ88_13410; formate dehydrogenase subunit gamma: JWJ88_10870, JWJ88_13390, JWJ88_19100.
- 4-Guanidinobutanamide <=> 4-Guanidinobutanoate. 4-Guanidinobutanamide + H2O <=> 4-Guanidinobutanoate + Ammonia (R03180, EC 3.5.1.4). Catalysed by amidase: JWJ88_12165, JWJ88_15220, JWJ88_18790.
- D-Arginine <=> 5-Guanidino-2-oxopentanoate. D-Arginine + 2-Oxo acid <=> 5-Guanidino-2-oxopentanoate + D-Amino acid (R02924, EC 2.6.1.21). Catalysed by D-alanine transaminase: JWJ88_07330.
- L-Arginine <=> Octopine. Octopine + H2O + Acceptor <=> L-Arginine + Pyruvate + Reduced acceptor (R12707). Catalysed by octopine oxidase subunit A: JWJ88_19390; octopine oxidase subunit B: JWJ88_19400.
- Indole <=> L-Tryptophan. L-Serine + Indole <=> L-Tryptophan + H2O (R00674, EC 4.2.1.20). Catalysed by tryptophan synthase alpha chain: JWJ88_19785; tryptophan synthase beta chain: trpB.
- Pyridoxal phosphate <=> Pyridoxamine phosphate. Pyridoxamine phosphate + H2O + Oxygen <=> Pyridoxal phosphate + Ammonia + Hydrogen peroxide (R00277, EC 1.4.3.5). Catalysed by pyridoxamine 5'-phosphate oxidase: pdxH.
- Pyridoxamine phosphate <=> Pyridoxamine. ATP + Pyridoxamine <=> ADP + Pyridoxamine phosphate (R02493, EC 2.7.1.35). Catalysed by pyridoxine kinase: pdxY.
- D-Gluconic acid <=> D-Glucono-1,5-lactone. D-Glucono-1,5-lactone + H2O <=> D-Gluconic acid (R01519, EC 3.1.1.17). Catalysed by gluconolactonase: JWJ88_18510, JWJ88_18515.
- D-Gluconic acid <=> 6-Phospho-D-gluconate. ATP + D-Gluconic acid <=> ADP + 6-Phospho-D-gluconate (R01737, EC 2.7.1.12). Catalysed by gluconokinase: JWJ88_20375.
- O-Phospho-L-serine <=> L-Cysteine. O-Phospho-L-serine + Hydrogen sulfide <=> L-Cysteine + Orthophosphate (R07274, EC 2.5.1.47). Catalysed by cysteine synthase: JWJ88_03080.
- Thiamine <=> 5-(2-Hydroxyethyl)-4-methylthiazole + 4-Amino-5-hydroxymethyl-2-methylpyrimidine. Thiamine + H2O <=> 4-Amino-5-hydroxymethyl-2-methylpyrimidine + 5-(2-Hydroxyethyl)-4-methylthiazole + H+ (R02133, EC 3.5.99.2). Catalysed by thiaminase (transcriptional activator TenA): tenA (JWJ88_10665), JWJ88_16810.
- 4-Amino-5-aminomethyl-2-methylpyrimidine <=> 4-Amino-5-hydroxymethyl-2-methylpyrimidine. 4-Amino-5-aminomethyl-2-methylpyrimidine + H2O <=> 4-Amino-5-hydroxymethyl-2-methylpyrimidine + Ammonia (R09993, EC 3.5.99.2). Catalysed by thiaminase (transcriptional activator TenA): tenA, JWJ88_16810.
- Thymine <=> Thymidine. Thymidine + Orthophosphate <=> Thymine + 2-Deoxy-D-ribose 1-phosphate (R01570, EC 2.4.2.4). Catalysed by thymidine phosphorylase: JWJ88_08315.
- dTTP <=> dTMP. dTTP + H2O <=> dTMP + Diphosphate (R11323, EC 3.6.1.9, 3.6.1.-). Catalysed by nucleoside triphosphate diphosphatase: mazG; nucleoside triphosphate pyrophosphatase: maf.
- Thymidine <=> dTMP. dTMP + H2O <=> Thymidine + Orthophosphate (R01569, EC 3.1.3.5, 3.1.3.89). Catalysed by 5'/3'-nucleotidase: surE; 5'-nucleotidase: JWJ88_00140; 5'-nucleotidase / UDP-sugar diphosphatase: JWJ88_13270.
- 7,8-Diaminononanoate <=> 8-Amino-7-(carboxyamino)nonanoate. 7,8-Diaminononanoate + CO2 <=> 8-Amino-7-(carboxyamino)nonanoate (R12933, EC 6.3.3.3). Catalysed by dethiobiotin synthetase: bioD.
- 3-Hydroxypimeloyl-CoA <=> 3-Oxopimeloyl-CoA. 3-Hydroxypimeloyl-CoA + NAD+ <=> 3-Oxopimeloyl-CoA + NADH + H+ (R05305, EC 1.1.1.35). Catalysed by 3-hydroxyacyl-CoA dehydrogenase / enoyl-CoA hydratase / 3-hydroxybutyryl-CoA epimerase: JWJ88_13325; 3-hydroxyacyl-CoA dehydrogenase: JWJ88_11825, JWJ88_17880, JWJ88_18930, JWJ88_19535.
- 3-Oxopimeloyl-CoA <=> Glutaryl-CoA. 3-Oxopimeloyl-CoA + CoA <=> Glutaryl-CoA + Acetyl-CoA (R05586, EC 2.3.1.16). Catalysed by acetyl-CoA acyltransferase: JWJ88_19530.
- Biotin <=> Biotinyl-5'-AMP. ATP + Biotin <=> Diphosphate + Biotinyl-5'-AMP (R01074, EC 6.3.4.15). Catalysed by BirA family transcriptional regulator, biotin operon repressor / biotin---[acetyl-CoA-carboxylase] ligase: JWJ88_08355.
- Biotinyl-5'-AMP <=> Holo-[carboxylase]. Biotinyl-5'-AMP + Apo-[carboxylase] <=> AMP + Holo-[carboxylase] (R05145, EC 6.3.4.15). Catalysed by BirA family transcriptional regulator, biotin operon repressor / biotin---[acetyl-CoA-carboxylase] ligase: JWJ88_08355.
- (S)-Ureidoglycine <=> (S)-Ureidoglycolate. (S)-Ureidoglycine + H2O <=> (S)-Ureidoglycolate + Ammonia (R05554, EC 3.5.3.26). Catalysed by (S)-ureidoglycine aminohydrolase: JWJ88_19365.
- (S)-Ureidoglycolate <=> Urea. (S)-Ureidoglycolate <=> Glyoxylate + Urea (R00776, EC 4.3.2.3). Catalysed by ureidoglycolate lyase: JWJ88_06920.
- Urea <=> HCO3-. Urea + 2 H2O <=> HCO3- + 2 Ammonia (R13420, EC 3.5.1.5). Catalysed by urease subunit alpha: ureC (JWJ88_11680); urease subunit beta: JWJ88_11685; urease subunit gamma: JWJ88_11695.
- HCO3- <=> CO2. HCO3- + H+ <=> CO2 + H2O (R10092, EC 4.2.1.1). Catalysed by carbonic anhydrase: JWJ88_00525.
- Maltose <=> D-Glucose. Amylose + n D-Glucose <=> n Maltose (R05196, EC 2.4.1.25). Catalysed by 4-alpha-glucanotransferase: JWJ88_18655.
- 4a-Hydroxytetrahydrobiopterin <=> Dihydrobiopterin. 4a-Hydroxytetrahydrobiopterin <=> Dihydrobiopterin + H2O (R04734, EC 4.2.1.96). Catalysed by 4a-hydroxytetrahydrobiopterin dehydratase: JWJ88_06560.
- Reduced FMN <=> FMN. Reduced FMN + NADP+ <=> FMN + NADPH + H+ (R05706, EC 1.5.1.38). Catalysed by FMN reductase: JWJ88_20685.
- Reduced FMN <=> Prenylated FMNH2. Dimethylallyl phosphate + Reduced FMN <=> Prenylated FMNH2 + Orthophosphate (R11225, EC 2.5.1.129). Catalysed by flavin prenyltransferase: JWJ88_16370, JWJ88_19410, JWJ88_21155.
- Methylamine <=> Formaldehyde. Methylamine + H2O + 2 Amicyanin <=> Formaldehyde + Ammonia + 2 Reduced amicyanin + 2 H+ (R00606, EC 1.4.9.1). Catalysed by methylamine dehydrogenase light chain: mauA (JWJ88_20990); methylamine dehydrogenase heavy chain: mauB (JWJ88_20975).
- Formaldehyde <=> S-(Hydroxymethyl)glutathione. Glutathione + Formaldehyde <=> S-(Hydroxymethyl)glutathione (R06982, EC 4.4.1.22). Catalysed by S-(hydroxymethyl)glutathione synthase: gfa (JWJ88_10765).
- S-(Hydroxymethyl)glutathione <=> S-Formylglutathione. S-(Hydroxymethyl)glutathione + NAD+ <=> S-Formylglutathione + NADH + H+ (R06983, EC 1.1.1.284). Catalysed by S-(hydroxymethyl)glutathione dehydrogenase / alcohol dehydrogenase: JWJ88_10760.
- S-Formylglutathione <=> Formate. S-Formylglutathione + H2O <=> Formate + Glutathione (R00527, EC 3.1.2.12). Catalysed by S-formylglutathione hydrolase: fghA (JWJ88_10745).
- Molybdoenzyme molybdenum cofactor <=> Guanylyl molybdenum cofactor. Molybdoenzyme molybdenum cofactor + GTP <=> Guanylyl molybdenum cofactor + Diphosphate (R11581, EC 2.7.7.77). Catalysed by molybdenum cofactor guanylyltransferase: mobA (JWJ88_10680).
- 5-Oxoproline <=> L-Glutamate. ATP + 5-Oxoproline + 2 H2O <=> ADP + Orthophosphate + L-Glutamate (R00251, EC 3.5.2.9). Catalysed by 5-oxoprolinase (ATP-hydrolysing) subunit A: JWJ88_19850.
- Propanoate <=> Propanoyl-CoA. ATP + Propanoate + CoA <=> AMP + Diphosphate + Propanoyl-CoA (R00925, EC 6.2.1.1, 6.2.1.17). Catalysed by acetyl-CoA synthetase: JWJ88_13130, acs; propionyl-CoA synthetase: JWJ88_08330.
- Propanoate <=> Propanoyl phosphate. ATP + Propanoate <=> ADP + Propanoyl phosphate (R01353, EC 2.7.2.1). Catalysed by acetate kinase: JWJ88_16455.
- D-Tagatose 6-phosphate <=> D-Tagatose 1,6-bisphosphate. D-Tagatose 6-phosphate + ATP <=> D-Tagatose 1,6-bisphosphate + ADP (R03236, EC 2.7.1.11). Catalysed by 6-phosphofructokinase 2: JWJ88_07675.
- D-Tagatose 6-phosphate <=> D-Tagatose 1,6-bisphosphate. CTP + D-Tagatose 6-phosphate <=> CDP + D-Tagatose 1,6-bisphosphate (R03237, EC 2.7.1.11). Catalysed by 6-phosphofructokinase 2: JWJ88_07675.
- D-Tagatose 6-phosphate <=> D-Tagatose 1,6-bisphosphate. UTP + D-Tagatose 6-phosphate <=> UDP + D-Tagatose 1,6-bisphosphate (R03238, EC 2.7.1.11). Catalysed by 6-phosphofructokinase 2: JWJ88_07675.
- D-Tagatose 6-phosphate <=> D-Tagatose 1,6-bisphosphate. ITP + D-Tagatose 6-phosphate <=> IDP + D-Tagatose 1,6-bisphosphate (R03239, EC 2.7.1.11). Catalysed by 6-phosphofructokinase 2: JWJ88_07675.
- myo-Inositol 4-phosphate <=> myo-Inositol. myo-Inositol 4-phosphate + H2O <=> myo-Inositol + Orthophosphate (R01186, EC 3.1.3.25). Catalysed by myo-inositol-1(or 4)-monophosphatase: JWJ88_00585, JWJ88_02580, JWJ88_06480.
- 4-Aminobutyraldehyde <=> 4-Aminobutanoate. 4-Aminobutyraldehyde + NADP+ + H2O <=> 4-Aminobutanoate + NADPH + H+ (R01986, EC 1.2.1.3). Catalysed by aldehyde dehydrogenase (NAD+): JWJ88_00275, JWJ88_06165, JWJ88_20735, JWJ88_21605.
- 4-Aminobutyraldehyde <=> 4-Aminobutanoate. 4-Aminobutyraldehyde + NAD+ + H2O <=> 4-Aminobutanoate + NADH + H+ (R02549, EC 1.2.1.3). Catalysed by aldehyde dehydrogenase (NAD+): JWJ88_00275, JWJ88_06165, JWJ88_20735, JWJ88_21605.
- Carboxyspermidine <=> Spermidine. Carboxyspermidine <=> Spermidine + CO2 (R09081, EC 4.1.1.96). Catalysed by carboxynorspermidine decarboxylase: nspC.
- 3,4-Dihydroxymandelaldehyde <=> 3,4-Dihydroxyphenylethyleneglycol. 3,4-Dihydroxyphenylethyleneglycol + NAD+ <=> 3,4-Dihydroxymandelaldehyde + NADH + H+ (R04880, EC 1.1.1.1). Catalysed by S-(hydroxymethyl)glutathione dehydrogenase / alcohol dehydrogenase: JWJ88_10760; alcohol dehydrogenase, propanol-preferring: adhP, JWJ88_12485.
- Creatine <=> Sarcosine. Creatine + H2O <=> Sarcosine + Urea (R01566, EC 3.5.3.3). Catalysed by creatinase: JWJ88_12700.
- Creatinine <=> Creatine. Creatinine + H2O <=> Creatine (R01884, EC 3.5.2.10). Catalysed by creatinine amidohydrolase: JWJ88_12695, JWJ88_18550.
- N-Methylhydantoin <=> N-Carbamoylsarcosine. ATP + N-Methylhydantoin + 2 H2O <=> ADP + Orthophosphate + N-Carbamoylsarcosine (R03187, EC 3.5.2.14). Catalysed by N-methylhydantoinase A: JWJ88_21055; N-methylhydantoinase B: JWJ88_19275, JWJ88_21050.
- L-Glutamate 5-semialdehyde <=> L-Glutamate. L-Glutamate 5-semialdehyde + NAD+ + H2O <=> L-Glutamate + NADH + H+ (R00245, EC 1.2.1.88). Catalysed by RHH-type transcriptional regulator, proline utilization regulon repressor / proline dehydrogenase / delta 1-pyrroline-5-carboxylate dehydrogenase: putA.
- 3'-Phosphoadenylyl sulfate <=> Adenylyl sulfate. 3'-Phosphoadenylyl sulfate + H2O <=> Adenylyl sulfate + Orthophosphate (R00508, EC 3.1.3.7). Catalysed by 3'(2'), 5'-bisphosphate nucleotidase: cysQ (JWJ88_08775).
- D-Galactose <=> D-Galactono-1,4-lactone. D-Galactose + NAD+ <=> D-Galactono-1,4-lactone + NADH + H+ (R01094, EC 1.1.1.48). Catalysed by D-galactose 1-dehydrogenase: JWJ88_16275.
- D-Galactose <=> D-Galactono-1,4-lactone. D-Galactose + NADP+ <=> D-Galactono-1,4-lactone + NADPH + H+ (R01097, EC 1.1.1.48). Catalysed by D-galactose 1-dehydrogenase: JWJ88_16275.
- UDP-L-arabinose <=> UDP-L-arabinofuranose (R09009, EC 5.4.99.9). Catalysed by UDP-galactopyranose mutase: JWJ88_11265.
- sn-Glycerol 3-phosphate <=> Glycerone phosphate. sn-Glycerol 3-phosphate + NAD+ <=> Glycerone phosphate + NADH + H+ (R00842, EC 1.1.1.94). Catalysed by glycerol-3-phosphate dehydrogenase (NAD(P)+): JWJ88_06625.
- sn-Glycerol 3-phosphate <=> Glycerone phosphate. sn-Glycerol 3-phosphate + NADP+ <=> Glycerone phosphate + NADPH + H+ (R00844, EC 1.1.1.94). Catalysed by glycerol-3-phosphate dehydrogenase (NAD(P)+): JWJ88_06625.
- sn-Glycerol 3-phosphate <=> Glycerol. ATP + Glycerol <=> ADP + sn-Glycerol 3-phosphate (R00847, EC 2.7.1.30). Catalysed by glycerol kinase: glpK (JWJ88_00855).
- sn-Glycerol 3-phosphate <=> Glycerone phosphate. sn-Glycerol 3-phosphate + FAD <=> Glycerone phosphate + FADH2 (R00848, EC 1.1.5.3). Catalysed by glycerol-3-phosphate dehydrogenase: glpD (JWJ88_16125).
- sn-Glycerol 3-phosphate <=> 1-Acyl-sn-glycerol 3-phosphate. Acyl phosphate + sn-Glycerol 3-phosphate <=> 1-Acyl-sn-glycerol 3-phosphate + Orthophosphate (R12241, EC 2.3.1.275). Catalysed by acyl phosphate:glycerol-3-phosphate acyltransferase: plsY (JWJ88_01195).
- N-Acetyl-D-glucosamine 6-phosphate <=> D-Glucosamine 6-phosphate. N-Acetyl-D-glucosamine 6-phosphate + H2O <=> D-Glucosamine 6-phosphate + Acetate (R02059, EC 3.5.1.25). Catalysed by N-acetylglucosamine-6-phosphate deacetylase: nagA (JWJ88_01565).
- N-Acetyl-D-glucosamine 6-phosphate <=> N-Acetylmuramic acid 6-phosphate. (R)-Lactate + N-Acetyl-D-glucosamine 6-phosphate <=> N-Acetylmuramic acid 6-phosphate + H2O (R08555, EC 4.2.1.126). Catalysed by N-acetylmuramic acid 6-phosphate etherase: JWJ88_01585.
- CDP-diacylglycerol <=> Phosphatidylglycerophosphate. CDP-diacylglycerol + sn-Glycerol 3-phosphate <=> CMP + Phosphatidylglycerophosphate (R01801, EC 2.7.8.5). Catalysed by CDP-diacylglycerol---glycerol-3-phosphate 3-phosphatidyltransferase: pgsA (JWJ88_08985).
- Phosphatidylglycerophosphate <=> Phosphatidylglycerol. Phosphatidylglycerophosphate + H2O <=> Phosphatidylglycerol + Orthophosphate (R02029, EC 3.1.3.27). Catalysed by phosphatidylglycerophosphatase A: JWJ88_16775.
- Cardiolipin <=> Phosphatidylglycerol. 2 Phosphatidylglycerol <=> Cardiolipin + Glycerol (R07390, EC 2.7.8.-). Catalysed by cardiolipin synthase A/B: cls (JWJ88_06565).
- D-Glucose 6-phosphate <=> D-Glucose. ATP + D-Glucose <=> ADP + D-Glucose 6-phosphate (R00299, EC 2.7.1.2). Catalysed by glucokinase: JWJ88_00620.
- D-Glucose 6-phosphate <=> D-Fructose 6-phosphate (R00771, EC 5.3.1.9). Catalysed by glucose-6-phosphate isomerase: pgi.
- D-Ornithine <=> 5-Amino-2-oxopentanoic acid. D-Ornithine + 2-Oxo acid <=> 5-Amino-2-oxopentanoic acid + D-Amino acid (R02459, EC 2.6.1.21). Catalysed by D-alanine transaminase: JWJ88_07330.
- Glutathione <=> Cys-Gly. Glutathione + H2O <=> Cys-Gly + L-Glutamate (R00494, EC 3.4.19.13). Catalysed by gamma-glutamyltranspeptidase / glutathione hydrolase: ggt (JWJ88_02445).
- Cys-Gly <=> Glycine + L-Cysteine. Cys-Gly + H2O <=> L-Cysteine + Glycine (R00899, EC 3.4.11.1, 3.4.11.2). Catalysed by leucyl aminopeptidase: JWJ88_00515, JWJ88_07580; aminopeptidase N: pepN (JWJ88_05070).
- Glutathione <=> (5-L-Glutamyl)-L-amino acid. Glutathione + L-Amino acid <=> Cys-Gly + (5-L-Glutamyl)-L-amino acid (R01262, EC 2.3.2.2). Catalysed by gamma-glutamyltranspeptidase / glutathione hydrolase: ggt.
